G62_carveme (liaochen1988/Deep_learning_metabolomics_Sergei): Pentose phosphate pathway
Organism: an organism or community that the file does not name
4 reactions and 1 gene.
The model file names no subsystems; reactions are grouped by the subsystem or pathway that their identifiers have in BiGG, VMH, KEGG or MetaCyc, so a group may be only a fragment of its pathway.

reaction | equation | compartment | EC | gene rule | PMID
RPI: Ribose-5-phosphate isomerase | Alpha-D-Ribose 5-phosphate <-> D-Ribulose 5-phosphate | cytosol | 5.3.1.6 | FOGANPOJ_01549 | -
RPE: Ribulose 5-phosphate 3-epimerase | D-Ribulose 5-phosphate <-> D-Xylulose 5-phosphate | cytosol | 5.1.3.1 | - | -
PKETX: Phosphoketolase (xylulose-5-phosphate utilizing) | Phosphate + D-Xylulose 5-phosphate -> Acetyl phosphate + Glyceraldehyde 3-phosphate + H2O | cytosol | - | - | -
TKT2: Transketolase | D-Erythrose 4-phosphate + D-Xylulose 5-phosphate <-> D-Fructose 6-phosphate + Glyceraldehyde 3-phosphate | cytosol | 2.2.1.1 | - | -